One subsystem of output_orthofinder_from_IAI1 (PaulineGHG/aucomana), a genome-scale metabolic model of an organism or community that the file does not name: 3 reactions and 7 genes.

1. glycerate kinase II
   D-glycerate + ATP => H+ + 2-phospho-D-glycerate + ADP  (cytosol)
   Genes: (c0628) or (c3879)

2. enolase
   2-phospho-D-glycerate <=> H2O + phosphoenolpyruvate  (cytosol)
   Genes: (c1971) or (c3344) or (c4920)

3. pyruvate kinase I
   H+ + phosphoenolpyruvate + ADP => pyruvate + ATP  (cytosol)
   Genes: (c2071) or (c2268)

Genes: c1971, c3344, c4920, c0628, c3879, c2071, c2268

Subsystem: Entner-Doudoroff pathway II (non-phosphorylative)